AGORA 1.03 Clostridium tyrobutyricum DSM 2637 = ATCC 25755 = JCM 11008: Arginine and proline metabolism
Organism: Clostridium tyrobutyricum DSM 2637 = ATCC 25755 = JCM 11008
23 reactions and 38 genes.

1. 1-Pyrroline-4-hydroxy-2-carboxylate aminohydrolase (decyclizing) (1P4H2CBXLAH)
   1-Pyrroline-4-hydroxy-2-carboxylate + H2O + H+ <=> 2,5-Dioxopentanoate + Ammonium  (cytosol)
   Genes: g.207086.CDS.182

2. 5-Aminopentanoate:lipoate oxidoreductase (cyclizing) (5APTLPO)
   5-Aminopentanoate + Lipoate <=> dihydrolipoate + H+ + D-proline  (cytosol)
   Genes: g.207086.CDS.760 or g.207086.CDS.516 or g.207086.CDS.516

3. proline racemase (PROLR)
   L-proline <=> D-proline  (cytosol)
   Genes: g.207086.CDS.980

4. N-acetylornithine carbamoyltransferase (ACOCT)
   N(2)-acetyl-L-ornithine + Carbamoyl phosphate => N-Acetyl-L-citrulline + phosphate  (cytosol)
   Genes: 1121342.3.peg.187

5. acetylornithine transaminase (ACOTA), EC 2.6.1.11
   N(2)-acetyl-L-ornithine + 2-Oxoglutarate <=> 2-acetamido-5-oxopentanoate + L-glutamate(1-)  (cytosol)
   Genes: 1121342.3.peg.2211 or 1121342.3.peg.226 or 1121342.3.peg.2823

6. glutamate 5-kinase (GLU5K), EC 2.7.2.11
   ATP + L-glutamate(1-) => ADP + L-Glutamate 5-phosphate  (cytosol)
   Genes: 1121342.3.peg.1413 or 1121342.3.peg.1868

7. Glutamate-5-semialdehyde dehydrogenase, reversible (G5SDr)
   L-Glutamate 5-phosphate + H+ + NADPH <=> L-Glutamate 5-semialdehyde + NADP+ + phosphate  (cytosol)
   Genes: 1121342.3.peg.1412

8. ornithine transacetylase (ORNTAC), EC 2.3.1.35
   N(2)-acetyl-L-ornithine + L-glutamate(1-) <=> N-acetyl-L-glutamate(2-) + Ornithine  (cytosol)
   Genes: 1121342.3.peg.1915 or 1121342.3.peg.2188 or 1121342.3.peg.677

9. acetylglutamate kinase (ACGK), EC 2.7.2.8
   N-acetyl-L-glutamate(2-) + ATP => N-acetyl-L-gamma-glutamyl phosphate(3-) + ADP  (cytosol)
   Genes: 1121342.3.peg.1914

10. putative succinylornthine synthesis (hypothetical reaction) (HYPSUCORNS)
   Ornithine + Succinate => H2O + N2-Succinyl-L-ornithine  (cytosol)

11. N-succinyl-L-ornithine transcarbamylase (SUCORNTC)
   Carbamoyl phosphate + N2-Succinyl-L-ornithine => phosphate + N-succinyl-L-citrulline  (cytosol)

12. N-succinyl-L-citrulline desuccinylase (spontaneous) (SUCCITRDSs)
   H2O + N-succinyl-L-citrulline => L-citrulline + H+ + Succinate  (cytosol)

13. ornithine cyclodeaminase (ORNCD), EC 4.3.1.12
   Ornithine => Ammonium + L-proline  (cytosol)
   Genes: 1121342.3.peg.919 or 1121342.3.peg.921

14. L-ProlineNADP+ 5-oxidoreductase (P5CRyr)
   NADP+ + L-proline <=> 1-Pyrroline-5-carboxylate + 2 H+ + NADPH  (cytosol)
   Genes: 1121342.3.peg.1414

15. L-ProlineNAD+ 5-Oxidoreductase (PRO1x), EC 1.5.1.2, 1.5.99.8
   NAD+ + L-proline => 1-Pyrroline-5-carboxylate + 2 H+ + NADH  (cytosol)
   Genes: g.207086.CDS.1459

16. Adenosylmethionine decarboxylase (ADMDCr)
   S-Adenosyl-L-methionine + H+ <=> S-Adenosylmethioninamine + CO2  (cytosol)
   Genes: g.207086.CDS.2038

17. allophanate hydrolase (ALPHNH), EC 3.5.1.54
   Allophanate + H2O + 3 H+ => 2 CO2 + 2 Ammonium  (cytosol)
   Genes: g.207086.CDS.1362 or (g.207086.CDS.1902 and g.207086.CDS.1880)

18. arginine decarboxylase (ARGDC), EC 4.1.1.19
   L-argininium(1+) + H+ => agmatinium(2+) + CO2  (cytosol)
   Genes: g.207086.CDS.2145 or g.207086.CDS.2887

19. L-Erythro-4-Hydroxyglutamate:2-Oxoglutarate Aminotransferase (EHGLAT), EC 2.6.1.23
   2-Oxoglutarate + erythro-4-hydroxy-L-glutamate(1-) => 4-hydroxy-2-oxoglutarate(2-) + L-glutamate(1-)  (cytosol)
   Genes: g.207086.CDS.2811 or g.207086.CDS.741 or g.207086.CDS.1576 or g.207086.CDS.1111 or g.207086.CDS.2760 or g.207086.CDS.1584 or g.207086.CDS.1704 or g.207086.CDS.320

20. gamma-glutamyl-gamma aminobutyric acid dehydrogenase (GGGABADr), EC 1.2.1.-
   gamma-glutamyl-gamma-butyraldehyde + H2O + NADP+ <=> gamma-glutamyl-gamma aminobutyric acid + 2 H+ + NADPH  (cytosol)
   Genes: g.207086.CDS.808

21. Gamma-glutamyl-gamma aminobutyric acid dehydrogenase, NAD (GGGABARr)
   gamma-glutamyl-gamma-butyraldehyde + H2O + NAD+ <=> gamma-glutamyl-gamma aminobutyric acid + 2 H+ + NADH  (cytosol)
   Genes: g.207086.CDS.808

22. Glutathionylspermidine amidase (GSPMDA), EC 3.5.1.-, 3.5.1.78
   Glutathionylspermidine + H2O => Reduced glutathione + Spermidine  (cytosol)
   Genes: g.207086.CDS.1887 or g.207086.CDS.1372

23. methylthioadenosine nucleosidase (MTAN), EC 3.2.2.16, 3.2.2.9
   5-Methylthioadenosine + H2O => 5-Methylthio-D-ribose + Adenine  (cytosol)
   Genes: (g.207086.CDS.914 or g.207086.CDS.2676) and (g.207086.CDS.914 or g.207086.CDS.2676)

Genes: g.207086.CDS.182, g.207086.CDS.760, g.207086.CDS.516, 1121342.3.peg.1914, 1121342.3.peg.187, 1121342.3.peg.2211, 1121342.3.peg.226, 1121342.3.peg.2823, g.207086.CDS.2038, g.207086.CDS.1362, g.207086.CDS.1902, g.207086.CDS.1880, g.207086.CDS.2145, g.207086.CDS.2887, g.207086.CDS.2811, g.207086.CDS.741, g.207086.CDS.1576, g.207086.CDS.1111, g.207086.CDS.2760, g.207086.CDS.1584, g.207086.CDS.1704, g.207086.CDS.320, 1121342.3.peg.1412, g.207086.CDS.808, 1121342.3.peg.1413, 1121342.3.peg.1868, g.207086.CDS.1887, g.207086.CDS.1372, g.207086.CDS.914, g.207086.CDS.2676, 1121342.3.peg.919, 1121342.3.peg.921, 1121342.3.peg.1915, 1121342.3.peg.2188, 1121342.3.peg.677, 1121342.3.peg.1414, g.207086.CDS.1459, g.207086.CDS.980